iCHOv1 (SBRG/bigg_models_data): CHONDROITIN SYNTHESIS
Organism: an organism or community that the file does not name
45 reactions and 43 genes.

1. UDP-D-galactose:D-xylose galactosyltransferase, Golgi apparatus (GALTg)
   UDP-D-galactose(2-) + Xyl-L-Ser (protein) → H+ + UDP + Gal-Xyl-L-Ser (protein)  (Golgi apparatus)
   Genes: 100769652

2. UDP-D-galactose:galactosylxylose galactosyltransferase, Golgi apparatus (GALT2g), EC 2.4.1.134
   Gal-Xyl-L-Ser (protein) + UDP-D-galactose(2-) → H+ + UDP + (Gal)2-Xyl-L-Ser (protein)  (Golgi apparatus)
   Genes: 100767598

3. UDP-D-glucuronate:galactosylgalactosylxylose glucuronosyltransferase, Golgi apparatus (GLCATg_cho)
   (Gal)2-Xyl-L-Ser (protein) + UDP-alpha-D-glucuronate(3-) → H+ + UDP + chondroitin sulfate/heparan sulfate linkage region (GlcA-(Gal)2-Xyl-L-Ser (protein))  (Golgi apparatus)
   Genes: (100750701) or (100689419) or (100756696)

4. UDPGal-chondroitin acetylgalactosaminyltransferase I, Golgi (GALNACT1g_cho)
   chondroitin sulfate/heparan sulfate linkage region (GlcA-(Gal)2-Xyl-L-Ser (protein)) + UDP-N-acetyl-D-galactosamine(2-) → H+ + UDP + chondroitin sulfate precursor (GalNAc-GlcA-(Gal)2-Xyl-L-Ser (protein))  (Golgi apparatus)
   Genes: (100754969) or (100770830)

5. chondroitin 4-sulfotransferase, Golgi apparatus (S4T1g)
   chondroitin sulfate precursor (GalNAc-GlcA-(Gal)2-Xyl-L-Ser (protein)) + 2 3'-Phosphoadenosine 5'-phosphosulfate; (2R,3S,4R,5R)-5-(6-amino-9H-purin-9-yl)-4-hydroxy-2-({[(sulfonatooxy)phosphinato]oxy}methyl)oxolan-3-yl phosphate → 2 H+ + chondroitin sulfate A (GalNAc4S-GlcA), B (IdoA2S-GalNAc4S), and E (GalNAc4,6diS-GlcA), precursor 1 + 2 adenosine 3',5'-bismonophosphate(4-)  (Golgi apparatus)
   Genes: (100762689) or (103162797) or (100753239) or (100771243) or (103163173) or (100771304)

6. chondroitin glucuronyltransferase II, Golgi apparatus (GLCAT2g)
   UDP-alpha-D-glucuronate(3-) + chondroitin sulfate A (GalNAc4S-GlcA), B (IdoA2S-GalNAc4S), and E (GalNAc4,6diS-GlcA), precursor 1 → H+ + UDP + chondroitin sulfate A (GalNAc4S-GlcA) and B (IdoA2S-GalNAc4S), precursor 2  (Golgi apparatus)
   Genes: (100760284) or (100767985) or (100765856) and (100770803)

7. uridine diphosphoacetylgalactosamine-chondroitin acetylgalactosaminyltransferase II, Golgi (GALNACT2g)
   UDP-N-acetyl-alpha-D-glucosamine(2-) + chondroitin sulfate A (GalNAc4S-GlcA) and B (IdoA2S-GalNAc4S), precursor 2 → H+ + UDP + chondroitin sulfate A (GalNAc4S-GlcA) and B (IdoA2S-GalNAc4S), precursor 3  (Golgi apparatus)
   Genes: (100765856) and (100770803) or (100770830) or (100767985) or (100754969)

8. chondroitin 4-sulfotransferase, Golgi apparatus (S4T2g)
   chondroitin sulfate A (GalNAc4S-GlcA) and B (IdoA2S-GalNAc4S), precursor 3 + 3'-Phosphoadenosine 5'-phosphosulfate; (2R,3S,4R,5R)-5-(6-amino-9H-purin-9-yl)-4-hydroxy-2-({[(sulfonatooxy)phosphinato]oxy}methyl)oxolan-3-yl phosphate → H+ + adenosine 3',5'-bismonophosphate(4-) + chondroitin sulfate A (GalNAc4S-GlcA) proteoglycan  (Golgi apparatus)
   Genes: (100762689) or (103162797) or (100753239) or (100771243) or (103163173) or (100771304)

9. chondroitin-glucuronate 5-epimerase (GLCAE1g)
   chondroitin sulfate A (GalNAc4S-GlcA) and B (IdoA2S-GalNAc4S), precursor 3 → chondroitin sulfate B (IdoA2S-GalNAc4S), precursor 4  (Golgi apparatus)

10. chondroitin 4-sulfotransferase, Golgi apparatus (S4T6g)
   3'-Phosphoadenosine 5'-phosphosulfate; (2R,3S,4R,5R)-5-(6-amino-9H-purin-9-yl)-4-hydroxy-2-({[(sulfonatooxy)phosphinato]oxy}methyl)oxolan-3-yl phosphate + chondroitin sulfate B (IdoA2S-GalNAc4S), precursor 4 → H+ + adenosine 3',5'-bismonophosphate(4-) + chondroitin sulfate B (IdoA2S-GalNAc4s), precursor 5  (Golgi apparatus)
   Genes: (100762689) or (103162797) or (100753239) or (100771243) or (103163173) or (100771304)

11. uronyl 2-sulfotransferase, Golgi (S2T3g)
   3'-Phosphoadenosine 5'-phosphosulfate; (2R,3S,4R,5R)-5-(6-amino-9H-purin-9-yl)-4-hydroxy-2-({[(sulfonatooxy)phosphinato]oxy}methyl)oxolan-3-yl phosphate + chondroitin sulfate B (IdoA2S-GalNAc4s), precursor 5 → H+ + adenosine 3',5'-bismonophosphate(4-) + chondroitin sulfate B / dermatan sulfate (IdoA2S-GalNAc4S) proteoglycan  (Golgi apparatus)
   Genes: 100760763

12. chondroitin 6-sulfotransferase, Golgi apparatus (S6T22g)
   chondroitin sulfate A (GalNAc4S-GlcA), B (IdoA2S-GalNAc4S), and E (GalNAc4,6diS-GlcA), precursor 1 + 2 3'-Phosphoadenosine 5'-phosphosulfate; (2R,3S,4R,5R)-5-(6-amino-9H-purin-9-yl)-4-hydroxy-2-({[(sulfonatooxy)phosphinato]oxy}methyl)oxolan-3-yl phosphate → 2 H+ + chondroitin sulfate E (GalNAc4,6diS-GlcA), precursor 2 + 2 adenosine 3',5'-bismonophosphate(4-)  (Golgi apparatus)
   Genes: 103163077

13. chondroitin glucuronyltransferase II, Golgi apparatus (GLCAT5g)
   UDP-alpha-D-glucuronate(3-) + chondroitin sulfate E (GalNAc4,6diS-GlcA), precursor 2 → H+ + UDP + chondroitin sulfate E (GalNAc4,6diS-GlcA), precursor 3  (Golgi apparatus)
   Genes: (100760284) or (100767985) or (100765856) and (100770803)

14. uridine diphosphoacetylgalactosamine-chondroitin acetylgalactosaminyltransferase II, Golgi (GALNACT5g)
   UDP-N-acetyl-alpha-D-glucosamine(2-) + chondroitin sulfate E (GalNAc4,6diS-GlcA), precursor 3 → H+ + UDP + chondroitin sulfate E (GalNAc4,6diS-GlcA), precursor 4  (Golgi apparatus)
   Genes: (100765856) and (100770803) or (100770830) or (100767985) or (100754969)

15. chondroitin 4-sulfotransferase, Golgi apparatus (S4T3g)
   chondroitin sulfate E (GalNAc4,6diS-GlcA), precursor 4 + 3'-Phosphoadenosine 5'-phosphosulfate; (2R,3S,4R,5R)-5-(6-amino-9H-purin-9-yl)-4-hydroxy-2-({[(sulfonatooxy)phosphinato]oxy}methyl)oxolan-3-yl phosphate → H+ + adenosine 3',5'-bismonophosphate(4-) + chondroitin sulfate E (GalNAc4,6diS-GlcA), precursor 5a  (Golgi apparatus)
   Genes: (100762689) or (103162797) or (100753239) or (100771243) or (103163173) or (100771304)

16. chondroitin 6-sulfotransferase, Golgi apparatus (S6T23g)
   3'-Phosphoadenosine 5'-phosphosulfate; (2R,3S,4R,5R)-5-(6-amino-9H-purin-9-yl)-4-hydroxy-2-({[(sulfonatooxy)phosphinato]oxy}methyl)oxolan-3-yl phosphate + chondroitin sulfate E (GalNAc4,6diS-GlcA), precursor 5a → H+ + adenosine 3',5'-bismonophosphate(4-) + chondroitin sulfate E (GalNAc4,6diS-GlcA) proteoglycan  (Golgi apparatus)
   Genes: 103163077

17. chondroitin 6-sulfotransferase, Golgi apparatus (S6T24g)
   chondroitin sulfate E (GalNAc4,6diS-GlcA), precursor 4 + 3'-Phosphoadenosine 5'-phosphosulfate; (2R,3S,4R,5R)-5-(6-amino-9H-purin-9-yl)-4-hydroxy-2-({[(sulfonatooxy)phosphinato]oxy}methyl)oxolan-3-yl phosphate → H+ + adenosine 3',5'-bismonophosphate(4-) + chondroitin sulfate E (GalNAc4,6diS-GlcA), precursor 5b  (Golgi apparatus)
   Genes: (100758880) or (103163077)

18. chondroitin 4-sulfotransferase, Golgi apparatus (S4T5g)
   3'-Phosphoadenosine 5'-phosphosulfate; (2R,3S,4R,5R)-5-(6-amino-9H-purin-9-yl)-4-hydroxy-2-({[(sulfonatooxy)phosphinato]oxy}methyl)oxolan-3-yl phosphate + chondroitin sulfate E (GalNAc4,6diS-GlcA), precursor 5b → H+ + adenosine 3',5'-bismonophosphate(4-) + chondroitin sulfate E (GalNAc4,6diS-GlcA) proteoglycan  (Golgi apparatus)

19. chondroitin 6-sulfotransferase, Golgi apparatus (S6T19g)
   chondroitin sulfate precursor (GalNAc-GlcA-(Gal)2-Xyl-L-Ser (protein)) + 2 3'-Phosphoadenosine 5'-phosphosulfate; (2R,3S,4R,5R)-5-(6-amino-9H-purin-9-yl)-4-hydroxy-2-({[(sulfonatooxy)phosphinato]oxy}methyl)oxolan-3-yl phosphate → 2 H+ + chondroitin sulfate C (GalNAc6S-GlcA) and D (GlcNAc6S-GlcA2S), precursor 1 + 2 adenosine 3',5'-bismonophosphate(4-)  (Golgi apparatus)
   Genes: (100758880) or (103163077)

20. chondroitin glucuronyltransferase II, Golgi apparatus (GLCAT3g)
   UDP-alpha-D-glucuronate(3-) + chondroitin sulfate C (GalNAc6S-GlcA) and D (GlcNAc6S-GlcA2S), precursor 1 → H+ + UDP + chondroitin sulfate C (GalNAc6S-GlcA), precursor 2  (Golgi apparatus)
   Genes: (100760284) or (100767985) or (100765856) and (100770803)

21. uridine diphosphoacetylgalactosamine-chondroitin acetylgalactosaminyltransferase II, Golgi (GALNACT3g)
   UDP-N-acetyl-alpha-D-glucosamine(2-) + chondroitin sulfate C (GalNAc6S-GlcA), precursor 2 → H+ + UDP + chondroitin sulfate C (GalNAc6S-GlcA), precursor 3  (Golgi apparatus)
   Genes: (100765856) and (100770803) or (100770830) or (100767985) or (100754969)

22. chondroitin 6-sulfotransferase, Golgi apparatus (S6T20g)
   chondroitin sulfate C (GalNAc6S-GlcA), precursor 3 + 3'-Phosphoadenosine 5'-phosphosulfate; (2R,3S,4R,5R)-5-(6-amino-9H-purin-9-yl)-4-hydroxy-2-({[(sulfonatooxy)phosphinato]oxy}methyl)oxolan-3-yl phosphate → H+ + adenosine 3',5'-bismonophosphate(4-) + chondroitin sulfate C (GalNAc6S-GlcA) proteoglycan  (Golgi apparatus)
   Genes: (100758880) or (103163077)

23. chondroitin 2-sulfotransferase, Golgi (S2T1g)
   chondroitin sulfate C (GalNAc6S-GlcA) and D (GlcNAc6S-GlcA2S), precursor 1 + 3'-Phosphoadenosine 5'-phosphosulfate; (2R,3S,4R,5R)-5-(6-amino-9H-purin-9-yl)-4-hydroxy-2-({[(sulfonatooxy)phosphinato]oxy}methyl)oxolan-3-yl phosphate → H+ + chondroitin sulfate D (GlcNAc6S-GlcA2S) precursor 2 + adenosine 3',5'-bismonophosphate(4-)  (Golgi apparatus)
   Genes: 100760763

24. chondroitin glucuronyltransferase II, Golgi apparatus (GLCAT4g)
   UDP-alpha-D-glucuronate(3-) + chondroitin sulfate D (GlcNAc6S-GlcA2S) precursor 2 → H+ + UDP + chondroitin sulfate D (GlcNAc6S-GlcA2S), precursor 3  (Golgi apparatus)
   Genes: (100760284) or (100767985) or (100765856) and (100770803)

25. uridine diphosphoacetylgalactosamine-chondroitin acetylgalactosaminyltransferase II, Golgi (GALNACT4g)
   UDP-N-acetyl-alpha-D-glucosamine(2-) + chondroitin sulfate D (GlcNAc6S-GlcA2S), precursor 3 → H+ + UDP + chondroitin sulfate D (GlcNAc6S-GlcA2S), precursor 4  (Golgi apparatus)
   Genes: (100765856) and (100770803) or (100770830) or (100767985) or (100754969)

26. chondroitin 6-sulfotransferase, Golgi apparatus (S6T21g)
   chondroitin sulfate D (GlcNAc6S-GlcA2S), precursor 4 + 3'-Phosphoadenosine 5'-phosphosulfate; (2R,3S,4R,5R)-5-(6-amino-9H-purin-9-yl)-4-hydroxy-2-({[(sulfonatooxy)phosphinato]oxy}methyl)oxolan-3-yl phosphate → H+ + adenosine 3',5'-bismonophosphate(4-) + chondroitin sulfate D (GlcNAc6S-GlcA2S), precursor 5  (Golgi apparatus)
   Genes: (100758880) or (103163077)

27. chondroitin 2-sulfotransferase, Golgi (S2T2g)
   3'-Phosphoadenosine 5'-phosphosulfate; (2R,3S,4R,5R)-5-(6-amino-9H-purin-9-yl)-4-hydroxy-2-({[(sulfonatooxy)phosphinato]oxy}methyl)oxolan-3-yl phosphate + chondroitin sulfate D (GlcNAc6S-GlcA2S), precursor 5 → H+ + adenosine 3',5'-bismonophosphate(4-) + chondroitin sulfate D (GlcNAc6S-GlcA2S) proteoglycan  (Golgi apparatus)
   Genes: 100760763

28. chondroitin 4-sulfotransferase, Golgi apparatus (S4T4g)
   chondroitin sulfate C (GalNAc6S-GlcA) and D (GlcNAc6S-GlcA2S), precursor 1 + 2 3'-Phosphoadenosine 5'-phosphosulfate; (2R,3S,4R,5R)-5-(6-amino-9H-purin-9-yl)-4-hydroxy-2-({[(sulfonatooxy)phosphinato]oxy}methyl)oxolan-3-yl phosphate → 2 H+ + chondroitin sulfate E (GalNAc4,6diS-GlcA), precursor 2 + 2 adenosine 3',5'-bismonophosphate(4-)  (Golgi apparatus)

29. alpha-N-acetylglucosaminyltransferase I, Golgi apparatus (GLCNACT1g_cho)
   UDP-N-acetyl-alpha-D-glucosamine(2-) + chondroitin sulfate/heparan sulfate linkage region (GlcA-(Gal)2-Xyl-L-Ser (protein)) → H+ + UDP + heparan sulfate, precursor 1  (Golgi apparatus)
   Genes: (100751999) or (100761218)

30. heparan glucuronyltransferase II (GLCAT6g)
   UDP-alpha-D-glucuronate(3-) + heparan sulfate, precursor 1 → H+ + UDP + heparan sulfate, precursor 2  (Golgi apparatus)
   Genes: (100689334) and (100751585)

31. alpha-N-acetylglucosaminyltransferase II (GLCNACT2g)
   UDP-N-acetyl-alpha-D-glucosamine(2-) + heparan sulfate, precursor 2 → H+ + UDP + GlcNAc-GlcA-GlcNAc-GlcA-Gal-Gal-Xyl-L-Ser (protein)  (Golgi apparatus)
   Genes: (100751999) or (100770000) or (100689334) and (100751585)

32. heparan glucuronyltransferase II (GLCAT7g)
   UDP-alpha-D-glucuronate(3-) + GlcNAc-GlcA-GlcNAc-GlcA-Gal-Gal-Xyl-L-Ser (protein) → H+ + UDP + GlcA-GlcNAc-GlcA-GlcNAc-GlcA-Gal-Gal-Xyl-L-Ser (protein)  (Golgi apparatus)
   Genes: (100689334) and (100751585)

33. alpha-N-acetylglucosaminyltransferase II (GLCNACT3g)
   UDP-N-acetyl-alpha-D-glucosamine(2-) + GlcA-GlcNAc-GlcA-GlcNAc-GlcA-Gal-Gal-Xyl-L-Ser (protein) → H+ + UDP + (GlcNAc-GlcA)2-GlcNAc-GlcA-Gal-Gal-Xyl-L-Ser (protein)  (Golgi apparatus)
   Genes: (100751999) or (100770000) or (100689334) and (100751585)

34. heparan glucuronyltransferase II (GLCAT8g)
   UDP-alpha-D-glucuronate(3-) + (GlcNAc-GlcA)2-GlcNAc-GlcA-Gal-Gal-Xyl-L-Ser (protein) → H+ + UDP + GlcA-(GlcNAc-GlcA)2-GlcNAc-GlcA-Gal-Gal-Xyl-L-Ser (protein)  (Golgi apparatus)
   Genes: (100689334) and (100751585)

35. alpha-N-acetylglucosaminyltransferase II (GLCNACT4g)
   UDP-N-acetyl-alpha-D-glucosamine(2-) + GlcA-(GlcNAc-GlcA)2-GlcNAc-GlcA-Gal-Gal-Xyl-L-Ser (protein) → H+ + UDP + (GlcNAc-GlcA)3-GlcNAc-GlcA-Gal-Gal-Xyl-L-Ser (protein)  (Golgi apparatus)
   Genes: (100751999) or (100770000) or (100689334) and (100751585)

36. heparan glucuronyltransferase II (GLCAT9g)
   UDP-alpha-D-glucuronate(3-) + (GlcNAc-GlcA)3-GlcNAc-GlcA-Gal-Gal-Xyl-L-Ser (protein) → H+ + UDP + GlcA-(GlcNAc-GlcA)3-GlcNAc-GlcA-Gal-Gal-Xyl-L-Ser (protein)  (Golgi apparatus)
   Genes: (100689334) and (100751585)

37. alpha-N-acetylglucosaminyltransferase II (GLCNACT5g)
   UDP-N-acetyl-alpha-D-glucosamine(2-) + GlcA-(GlcNAc-GlcA)3-GlcNAc-GlcA-Gal-Gal-Xyl-L-Ser (protein) → H+ + UDP + (GlcNAc-GlcA)4-GlcNAc-GlcA-Gal-Gal-Xyl-L-Ser (protein)  (Golgi apparatus)
   Genes: (100751999) or (100770000) or (100689334) and (100751585)

38. GlcNAc N-deacetylase / N-sulfotransferase (GLCNACDASg)
   4 H2O + (GlcNAc-GlcA)4-GlcNAc-GlcA-Gal-Gal-Xyl-L-Ser (protein) + 4 3'-Phosphoadenosine 5'-phosphosulfate; (2R,3S,4R,5R)-5-(6-amino-9H-purin-9-yl)-4-hydroxy-2-({[(sulfonatooxy)phosphinato]oxy}methyl)oxolan-3-yl phosphate → 4 H+ + (GlcN2S-GlcA)4-GlcNAc-GlcA-Gal-Gal-Xyl-L-Ser (protein) + 4 adenosine 3',5'-bismonophosphate(4-) + 4 acetate  (Golgi apparatus)
   Genes: (100758983) or (100762108) or (100766710) or (100758914)

39. heparosan-N-sulfate-glucuronate 5-epimerase (GLCAE2g)
   (GlcN2S-GlcA)4-GlcNAc-GlcA-Gal-Gal-Xyl-L-Ser (protein) → (GlcN2S-IdoA-GlcN2S-GlcA)2-GlcNAc-GlcA-Gal-Gal-Xyl-L-Ser (protein)  (Golgi apparatus)
   Genes: 100754874

40. uronyl 2-sulfotransferase, Golgi (S2T4g)
   (GlcN2S-IdoA-GlcN2S-GlcA)2-GlcNAc-GlcA-Gal-Gal-Xyl-L-Ser (protein) + 2 3'-Phosphoadenosine 5'-phosphosulfate; (2R,3S,4R,5R)-5-(6-amino-9H-purin-9-yl)-4-hydroxy-2-({[(sulfonatooxy)phosphinato]oxy}methyl)oxolan-3-yl phosphate → 2 H+ + 2 adenosine 3',5'-bismonophosphate(4-) + GlcN2S-IdoA-GlcN2S-GlcA2S-GlcN2S-IdoA2S-GlcN2S-GlcA-GlcNAc-GlcA-Gal-Gal-Xyl-L-Ser (protein)  (Golgi apparatus)
   Genes: 100760748

41. heparan sulfate 6-sulfotransferase, Golgi apparatus (S6T25g)
   3 3'-Phosphoadenosine 5'-phosphosulfate; (2R,3S,4R,5R)-5-(6-amino-9H-purin-9-yl)-4-hydroxy-2-({[(sulfonatooxy)phosphinato]oxy}methyl)oxolan-3-yl phosphate + GlcN2S-IdoA-GlcN2S-GlcA2S-GlcN2S-IdoA2S-GlcN2S-GlcA-GlcNAc-GlcA-Gal-Gal-Xyl-L-Ser (protein) → 3 H+ + 3 adenosine 3',5'-bismonophosphate(4-) + GlcN2S-IdoA-GlcN2,6diS-GlcA2S-GlcN2,6diS-IdoA2S-GlcN2,6diS-GlcA-GlcNAc-GlcA-Gal-Gal-Xyl-L-Ser (protein)  (Golgi apparatus)
   Genes: (100765877) or (100689173) or (100763313)

42. heparin-glucosamine 3-O-sulfotransferase (S3T1g)
   3'-Phosphoadenosine 5'-phosphosulfate; (2R,3S,4R,5R)-5-(6-amino-9H-purin-9-yl)-4-hydroxy-2-({[(sulfonatooxy)phosphinato]oxy}methyl)oxolan-3-yl phosphate + GlcN2S-IdoA-GlcN2,6diS-GlcA2S-GlcN2,6diS-IdoA2S-GlcN2,6diS-GlcA-GlcNAc-GlcA-Gal-Gal-Xyl-L-Ser (protein) → H+ + adenosine 3',5'-bismonophosphate(4-) + heparan sulfate, precursor 14  (Golgi apparatus)
   Genes: (100759378) or (100763965)

43. heparin-glucosamine 3-O-sulfotransferase (S3T2g)
   3'-Phosphoadenosine 5'-phosphosulfate; (2R,3S,4R,5R)-5-(6-amino-9H-purin-9-yl)-4-hydroxy-2-({[(sulfonatooxy)phosphinato]oxy}methyl)oxolan-3-yl phosphate + heparan sulfate, precursor 14 → H+ + adenosine 3',5'-bismonophosphate(4-) + heparan sulfate, precursor 15  (Golgi apparatus)
   Genes: (103160380) or (100763965) or (100765580) or (100770573) or (100766299) or (103160379)

44. heparin-glucosamine 3-O-sulfotransferase (S3T3g)
   3'-Phosphoadenosine 5'-phosphosulfate; (2R,3S,4R,5R)-5-(6-amino-9H-purin-9-yl)-4-hydroxy-2-({[(sulfonatooxy)phosphinato]oxy}methyl)oxolan-3-yl phosphate + heparan sulfate, precursor 15 → H+ + adenosine 3',5'-bismonophosphate(4-) + heparan sulfate proteoglycan  (Golgi apparatus)
   Genes: (103160380) or (100763965) or (100765580) or (100770573) or (100766299) or (103160379)

45. UDP-xylose:protein xylosyltransferase, endoplasmic reticulum (XYLTer)
   protein-linked serine residue (glycosaminoglycan attachment site) + UDP-alpha-D-xylose(2-) → H+ + Xyl-L-Ser (protein) + UDP  (endoplasmic reticulum)
   Genes: (100756878) or (100759604)

Genes: 100754969, 100770830, 100765856, 100770803, 100767985, 100767598, 100769652, 100754874, 100760284, 100689334, 100751585, 100750701, 100689419, 100756696, 100758983, 100762108, 100766710, 100758914, 100751999, 100761218, 100770000, 100760763, 100760748, 100759378, 100763965, 103160380, 100765580, 100770573, 100766299, 103160379, 100762689, 103162797, 100753239, 100771243, 103163173, 100771304, 100758880, 103163077, 100765877, 100689173, 100763313, 100756878, 100759604